Methylobacterium_sp__Leaf85_SEED_model (roschlec/phdproject): Lysine biosynthesis
Organism: Methylobacterium sp. Leaf85
9 reactions and 9 genes.
The model file names no subsystems; reactions are grouped by the subsystem or pathway that their identifiers have in BiGG, VMH, KEGG or MetaCyc, so a group may be only a fragment of its pathway.

reaction | equation | compartment | EC | gene rule | PMID
N6-Acetyl-LL-2,6-diaminoheptanedioate amidohydrolase | H2O + N-acetyl-LL-2,6-diaminopimelate <-> Acetate + LL-2,6-Diaminopimelate | cytosol_0 | 3.5.1.47 | fig|1736241.4.peg.506 | -
LL-2,6-Diaminoheptanedioate 2-epimerase | LL-2,6-Diaminopimelate <-> meso-2,6-Diaminopimelate | cytosol_0 | 5.1.1.7 | fig|1736241.4.peg.1423 | -
UDP N acetylmuramoyl L alanyl D glutamate L meso 2 6 diaminoheptanedioate gamma ligase ADP forming | ATP + meso-2,6-Diaminopimelate + UDP-N-acetylmuramoyl-L-alanyl-D-glutamate -> ADP + Phosphate + H+ + UDP-N-acetylmuramoyl-L-alanyl-D-gamma-glutamyl-meso-2-6-diaminopimelate | cytosol_0 | 6.3.2.13 | fig|1736241.4.peg.270 | -
UDP N acetylmuramoyl L alanyl D glutamyl meso 2 6 diaminoheptanedioate D alanyl D alanine ligaseADP forming | ATP + Ala-Ala + UDP-N-acetylmuramoyl-L-alanyl-D-gamma-glutamyl-meso-2-6-diaminopimelate -> ADP + Phosphate + H+ + UDP-N-acetylmuramoyl-L-alanyl-D-glutamyl-6-carboxy-L-lysyl-D-alanyl- D-alanine | cytosol_0 | 6.3.2.10, 6.3.2.15 | fig|1736241.4.peg.271 | -
meso 2 6 diaminoheptanedioate carboxy lyase L lysine forming | H+ + meso-2,6-Diaminopimelate <-> CO2 + L-Lysine | cytosol_0 | 4.1.1.20 | fig|1736241.4.peg.1999 or fig|1736241.4.peg.772 | -
N6 L 1 3 Dicarboxypropyl L lysine NAD oxidoreductase L lysine forming | H2O + NAD + Saccharopine <-> NADH + 2-Oxoglutarate + L-Lysine + H+ | cytosol_0 | 1.5.1.7 | fig|1736241.4.peg.959 | -
N-Succinyl-LL-2,6-diaminoheptanedioate amidohydrolase | H2O + N-Succinyl-L-2,6-diaminopimelate <-> Succinate + LL-2,6-Diaminopimelate | cytosol_0 | 3.5.1.18 | fig|1736241.4.peg.3804 | -
rxn03012 | L-2-Amino-6-oxopimelate -> H2O + H+ + tetrahydrodipicolinate | cytosol_0 | 3.5.99.- | unknown gene | -
Succinyl CoA 2 3 4 5 tetrahydropyridine 2 6 dicarboxylate N succinyltransferase | CoA + N-Succinyl-L-2-amino-6-oxopimelate -> H2O + Succinyl-CoA + tetrahydrodipicolinate | cytosol_0 | 2.3.1.117 | fig|1736241.4.peg.3984 or fig|1736241.4.peg.3984 | -